Reactions with no subsystem in Nitrosococcus watsoni (strain C-113) (part 4 of 4)
Subsystem of Path2Models BMID000000141371, a genome-scale metabolic model of Nitrosococcus watsoni (strain C-113). It holds 638 reactions and 428 genes.

475. MNXR3146_i, EC 1.1.1.86
   H(+) + (S)-2-hydroxy-2-ethyl-3-oxobutanoate + NADPH <-> (2R,3R)-2,3-dihydroxy-3-methylpentanoate + NADP(+)  (intracellular)
   Genes: MetaCyc_GHXU_628_MONOMER

476. D-Gluconate:acceptor 2-oxidoreductase, EC 1.1.99.3
   AH2 + 2-dehydro-D-gluconate <-> D-gluconate + an oxidized electron acceptor  (intracellular)
   KEGG R01742

477. MNXR62726_i, EC 6.2.1.3
   diphosphate(3-) + AMP + eicosapentaenoyl-CoA <-> CoA + all-cis-5,8,11,14,17-icosapentaenoate + ATP  (intracellular)
   Genes: MetaCyc_GHXU_1788_MONOMER

478. MNXR62670_i, EC 6.2.1.3
   2 H(+) + 3-oxocholest-4-en-26-oate + CoA + ATP <-> diphosphate(3-) + AMP + 3-oxocholest-4-en-26-oyl-CoA  (intracellular)
   Genes: MetaCyc_GHXU_1788_MONOMER

479. MNXR55347_i, EC 6.2.1.3
   diphosphate(3-) + AMP + α-linolenoyl-CoA <-> CoA + ATP + alpha-linolenate  (intracellular)
   Genes: MetaCyc_GHXU_1788_MONOMER

480. MNXR22341_i, EC 6.2.1.3
   diphosphate(3-) + AMP + 3-[(3aS,4S,7aS)-7a-methyl-1,5-dioxo-octahydro-1H-inden-4-yl]propanoyl-CoA <-> CoA + ATP + 9,17-dioxo-1,2,3,4,10,19-hexanorandrostan-5-oate  (intracellular)
   Genes: MetaCyc_GHXU_1788_MONOMER

481. MNXR2015_i, EC 6.2.1.3
   diphosphate(3-) + AMP + linoleoyl-CoA(4-) <-> CoA + linoleate + ATP  (intracellular)
   Genes: MetaCyc_GHXU_1788_MONOMER

482. RXN66-483
   a 2-methyl branched 2,3,4-saturated fatty acid: + CoA + ATP <-> a 2-methyl branched 2,3,4-saturated fatty acyl-CoA: + diphosphate(3-) + AMP  (intracellular)
   Genes: MetaCyc_GHXU_1788_MONOMER

483. MNXR62077_i, EC 6.2.1.17
   diphosphate(3-) + AMP + propanoyl-CoA <-> CoA + ATP + propionate  (intracellular)
   Genes: MetaCyc_GHXU_754_MONOMER

484. GTP:GTP guanylyltransferase, EC 2.7.7.65
   2 diphosphate(3-) + c-di-GMP(2-) <-> 2 GTP  (intracellular)
   Genes: MetaCyc_GHXU_882_MONOMER or MetaCyc_GHXU_2293_MONOMER or MetaCyc_GHXU_2803_MONOMER
   KEGG R08057

485. MNXR63945_i, EC 3.1.7.2
   H(+) + diphosphate(3-) + GTP <-> H(+) + guanosine 3'-diphosphate 5'-triphosphate + H2O  (intracellular)
   Genes: MetaCyc_GHXU_1122_MONOMER

486. MNXR62071_i, EC 2.7.7.19
   ATP + messenger RNA <-> diphosphate(3-) + messenger RNA  (intracellular)
   Genes: MetaCyc_GHXU_2772_MONOMER or MetaCyc_GHXU_765_MONOMER

487. MNXR63935_i, EC 2.5.1.75
   Dimethylallyl diphosphate + polynucleotide <-> diphosphate(3-) + a tRNA containing N6-dimethylallyladenosine  (intracellular)
   Genes: MetaCyc_GHXU_537_MONOMER

488. MNXR64146_i, EC 6.2.1.-
   diphosphate(3-) + AMP + a (R)-2-hydroxy straight chain 2,3,4-saturated fatty acyl CoA <-> CoA + ATP + a (R)-2-hydroxy straight chain 2,3,4-saturated fatty acid  (intracellular)

489. MNXR64198_i
   thioredoxin <-> thioredoxin disulfide + 2 e(-)  (intracellular)

490. 2'-Deoxyribonucleoside diphosphate:oxidized-thioredoxin 2'-oxidoreductase, EC 1.17.4.1
   thioredoxin + ribonucleoside diphosphate <-> thioredoxin disulfide + H2O + 2'-deoxyribonucleoside diphosphate  (intracellular)
   Genes: MetaCyc_GHXU_617_MONOMER or MetaCyc_GHXU_618_MONOMER
   KEGG R04294

491. MNXR62355_i, EC 2.4.1.129
   H(+) + a peptidoglycan dimer (tetrapeptide) + Undecaprenyl diphosphate <-> 2 N-acetylmuramoyl-L-alanyl-D-isoglutaminyl-N-(β-D-asparaginyl)-L-lysyl-D-alanine-diphosphoundecaprenyl-N-acetylglucosamine  (intracellular)
   Genes: MetaCyc_GHXU_226_MONOMER

492. MNXR62347_i, EC 2.4.1.129
   H(+) + a peptidoglycan dimer (S. aureus) + Undecaprenyl diphosphate <-> 2 undecaprenyldiphospho-N-acetyl-(N-acetylglucosaminyl)muramoyl-L-alanyl-D-isoglutaminyl-(glycyl)5-L-lysyl-D-alanyl-D-alanine  (intracellular)
   Genes: MetaCyc_GHXU_226_MONOMER

493. MNXR63920_i, EC 2.4.1.129
   H(+) + a peptidoglycan dimer (meso-diaminopimelate containing) + Undecaprenyl diphosphate <-> 2 N-acetylmuramoyl-L-alanyl-D-glutamyl-meso-2,6-diaminopimelyl-D-alanyl-D-alanine-diphosphoundecaprenyl-N-acetylglucosamine  (intracellular)
   Genes: MetaCyc_GHXU_226_MONOMER

494. MNXR62357_i, EC 2.4.1.129
   H(+) + a peptidoglycan dimer (E. faeciums) + Undecaprenyl diphosphate <-> 2 N-acetylmuramoyl-L-alanyl-D-isoglutaminyl-N-(β-D-asparaginyl)-L-lysyl-D-alanyl-D-alanine-diphosphoundecaprenyl-N-acetylglucosamine  (intracellular)
   Genes: MetaCyc_GHXU_226_MONOMER

495. MNXR5103_i, EC 2.7.1.89
   H(+) + thiamine(1+) monophosphate(2-) + ADP <-> ATP + thiamine(1+)  (intracellular)

496. MNXR61879_i, EC 2.3.1.109
   H(+) + CoA + N(2)-(3-carboxylatopropionyl)-L-arginine(1-) <-> L-argininium(1+) + succinyl-CoA  (intracellular)

497. MNXR61980_i, EC 2.3.1.46
   CoA + O-succinyl-L-homoserinate(1-) <-> L-homoserine zwitterion + succinyl-CoA  (intracellular)
   Genes: MetaCyc_GHXU_2839_MONOMER

498. MNXR64196_i, EC 2.3.1.117
   H2O + (S)-2,3,4,5-tetrahydrodipicolinate(2-) + succinyl-CoA <-> CoA + L-2-succinylamino-6-oxoheptanedioate(3-)  (intracellular)
   Genes: MetaCyc_GHXU_986_MONOMER

499. MNXR64187_i, EC 6.2.1.5
   ADP + phosphate + succinyl-CoA <-> CoA + succinate(2-) + ATP  (intracellular)
   Genes: MetaCyc_GHXU_2445_MONOMER or MetaCyc_GHXU_2446_MONOMER

500. MNXR64188_i, EC 6.2.1.4
   H(+) + CoA + succinate(2-) + GTP <-> GDP(2-) + phosphate + succinyl-CoA  (intracellular)
   Genes: MetaCyc_GHXU_2445_MONOMER

501. MNXR63988_i, EC 1.17.4.-
   H2O + dGDP + an oxidized NrdH glutaredoxin-like protein <-> GDP(2-) + a reduced NrdH glutaredoxin-like protein  (intracellular)

502. MNXR63987_i, EC 1.17.4.-
   H2O + dADP + an oxidized NrdH glutaredoxin-like protein <-> ADP + a reduced NrdH glutaredoxin-like protein  (intracellular)

503. MNXR62119_i, EC 1.17.4.-
   CDP + an oxidized NrdH glutaredoxin-like protein <-> H2O + dCDP + a reduced NrdH glutaredoxin-like protein  (intracellular)

504. MNXR63986_i, EC 1.17.4.-
   UDP + a reduced NrdH glutaredoxin-like protein <-> H2O + dUDP + an oxidized NrdH glutaredoxin-like protein  (intracellular)

505. MNXR55552_i, EC 2.7.6.5
   H(+) + guanosine 3',5'-bis(diphosphate) + AMP <-> ATP + GDP(2-)  (intracellular)
   Genes: MetaCyc_GHXU_1122_MONOMER or MetaCyc_GHXU_1208_MONOMER

506. Itaconate:CoA ligase (GDP-forming), EC 6.2.1.4
   H(+) + CoA + itaconate(2-) + GTP <-> itaconyl-CoA(5-) + GDP(2-) + phosphate  (intracellular)
   Genes: MetaCyc_GHXU_2445_MONOMER
   KEGG R02405

507. MNXR22505_i, EC 4.3.2.1
   L-canavanine + fumarate(2-) <-> canavaninosuccinate  (intracellular)
   Genes: MetaCyc_GHXU_2638_MONOMER

508. MNXR22800_i
   2 a biotinylated [BCCP monomer] <-> a biotinylated [BCCP dimer]  (intracellular)

509. MNXR62026_i, EC 2.1.2.9
   (6S)-5,6,7,8-tetrahydrofolate + N-formylmethionyl-tRNA(fMet) <-> 10-formyltetrahydrofolate(2-) + L-methionyl-tRNA(fMet)  (intracellular)
   Genes: MetaCyc_GHXU_3122_MONOMER

510. Formyl-L-methionyl peptide amidohydrolase, EC 3.5.1.88
   H2O + formyl-L-methionyl peptide <-> H(+) + formate + methionyl peptide  (intracellular)
   Genes: MetaCyc_GHXU_3121_MONOMER
   KEGG R05635

511. GTP 7,8-8,9-dihydrolase, EC 3.5.4.16
   H2O + GTP <-> H(+) + formate + 7,8-dihydroneopterin 3'-triphosphate(4-)  (intracellular)
   Genes: MetaCyc_GHXU_1725_MONOMER
   KEGG R00424

512. glycinamide ribonucleotide transformylase, EC 2.1.2.-
   H(+) + N(2)-formyl-N(1)-(5-phospho-D-ribosyl)glycinamide(2-) + ADP + phosphate <-> ATP + formate + N(1)-(5-phospho-D-ribosyl)glycinamide(1-)  (intracellular)
   Genes: MetaCyc_GHXU_1878_MONOMER
   KEGG R06974

513. MNXR57496_i, EC 1.11.1.11
   H(+) + ascorbate + L-dehydroascorbate <-> 2 Ascorbate radical  (intracellular)

514. MNXR56782_i, EC 1.11.1.11
   2 H2O + 2 Ascorbate radical <-> 2 H(+) + 2 ascorbate + hydrogen peroxide  (intracellular)

515. MNXR22154_i, EC 1.11.1.11
   H(+) + 2 ascorbate + hydrogen peroxide <-> ascorbate + 2 H2O + L-dehydroascorbate  (intracellular)

516. MNXR22392_i
   H(+) + H2O + L-dehydroascorbate <-> dehydroascorbate (bicyclic form)  (intracellular)

517. MNXR22391_i
   H(+) + 2,3-diketogulonate <-> dehydroascorbate (bicyclic form)  (intracellular)

518. MNXR22393_i
   3 H(+) + L-threonate + oxalate(2-) <-> hydrogen peroxide + dehydroascorbate (bicyclic form)  (intracellular)

519. MNXR22397_i
   3 H(+) + cyclic-2,3-O-oxalyl-L-threonate <-> dehydroascorbate (bicyclic form)  (intracellular)

520. MNXR24306_i, EC 3.1.26.12
   a polycistronic tRNA precursor <-> a polycistronic tRNA precursor + a tRNA precursor with a 5' extension and a long 3' trailer  (intracellular)
   Genes: MetaCyc_GHXU_250_MONOMER

521. phenyl acetate acetylhydrolase, EC 3.1.1.2
   H2O + phenyl acetate <-> H(+) + acetate + phenol  (intracellular)
   Genes: MetaCyc_GHXU_2721_MONOMER
   KEGG R01241, R07342

522. aryl-sulfate sulfohydrolase, EC 3.1.6.1
   H(+) + phenol + sulfate <-> aryl sulfate + H2O  (intracellular)
   Genes: MetaCyc_GHXU_857_MONOMER or MetaCyc_GHXU_858_MONOMER or MetaCyc_GHXU_868_MONOMER or MetaCyc_GHXU_2058_MONOMER or MetaCyc_GHXU_2420_MONOMER or MetaCyc_GHXU_2617_MONOMER or MetaCyc_GHXU_2619_MONOMER or MetaCyc_GHXU_2868_MONOMER
   KEGG R01243

523. O3-Acetyl-L-serine acetate-lyase (adding hydrogen sulfide), EC 2.5.1.47
   2 H(+) + acetate + L-selenocysteine zwitterion <-> H(+) + O-acetyl-L-serine zwitterion + hydrogen selenide  (intracellular)
   Genes: MetaCyc_GHXU_2360_MONOMER
   KEGG R03601

524. MNXR23192_i
   H(+) + HSO(3)(-) <-> HSO(3)(-)  (intracellular)

525. MNXR61478_i, EC 2.3.3.5
   H2O + oxaloacetate + propanoyl-CoA <-> H(+) + CoA + (2S,3S)-2-methylcitrate(3-)  (intracellular)
   Genes: MetaCyc_GHXU_904_MONOMER

526. MNXR33677_i, EC 4.2.1.79
   (Z)-but-2-ene-1,2,3-tricarboxylate + H2O <-> (2S,3S)-2-methylcitrate(3-)  (intracellular)
   Genes: MetaCyc_GHXU_905_MONOMER

527. MNXR62766_i, EC 6.3.2.38
   2 H(+) + N(2)-citryl-N(6)-acetyl-N(6)-hydroxylysine + 2 ADP + 2 phosphate <-> citrate + H2O + N(6)-acetyl-N(6)-hydroxy-L-lysine zwitterion + 2 ATP  (intracellular)
   Genes: MetaCyc_GHXU_1323_MONOMER

528. MNXR62767_i, EC 6.3.2.39
   H2O + N(6)-acetyl-N(6)-hydroxy-L-lysine zwitterion + 2 ATP + N(2)-citryl-N(6)-acetyl-N(6)-hydroxylysine <-> 2 H(+) + aerobactin + 2 ADP + 2 phosphate  (intracellular)
   Genes: MetaCyc_GHXU_1324_MONOMER

529. 3-isopropylmalate dehydratase, EC 4.2.1.33
   (2S)-2-isopropylmalate(2-) <-> (2R,3S)-3-isopropylmalate(2-)  (intracellular)
   Genes: Nwat_2935 or Nwat_2020 or MetaCyc_GHXU_2060_MONOMER or MetaCyc_GHXU_2985_MONOMER
   KEGG R10170

530. MNXR20792_i
   (S)-4,5-dihydroxypentane-2,3-dione <-> (2S,4S)-2-methyl-2,4-dihydroxydihydrofuran-3-one  (intracellular)

531. MNXR20794_i
   H2O + (2S,4S)-2-methyl-2,4-dihydroxydihydrofuran-3-one <-> (2S,4S)-2-methyl-2,3,3,4-tetrahydroxytetrahydrofuran  (intracellular)

532. MNXR62124_i
   (S)-4,5-dihydroxypentane-2,3-dione <-> (2R,4S)-2-methyl-2,4-dihydroxydihydrofuran-3-one  (intracellular)

533. MNXR62125_i
   H2O + (2R,4S)-2-methyl-2,4-dihydroxydihydrofuran-3-one <-> (2R,4S)-2-methyltetrahydrofuran-2,3,3,4-tetrol  (intracellular)

534. MNXR63002_i
   2-Hydroxy-2,4-pentadienoate <-> (3Z)-2-oxopent-3-enoate  (intracellular)

535. beta-Lactamhydrolase, EC 3.5.2.6
   beta-lactam + H2O <-> a substituted β-amino acid  (intracellular)
   Genes: MetaCyc_GHXU_492_MONOMER
   KEGG R03743

536. MNXR37313_i
   beta-D-glucose 1-phosphate(2-) <-> alpha-D-glucose 1-phosphate(2-)  (intracellular)

537. alpha,alpha-trehalose:phosphate alpha-D-glucosyltransferase, EC 2.4.1.231
   alpha,alpha-trehalose + phosphate <-> alpha-D-glucose 1-phosphate(2-) + alpha-D-glucose  (intracellular)
   Genes: MetaCyc_GHXU_2326_MONOMER
   KEGG R07265

538. MNXR39720_i, EC 3.2.1.20
   H2O + alpha-maltotriose <-> beta-maltose + alpha-D-glucose  (intracellular)
   Genes: MetaCyc_GHXU_2326_MONOMER

539. MNXR36980_i, EC 5.4.99.16
   alpha,alpha-trehalose <-> beta-maltose  (intracellular)
   Genes: MetaCyc_GHXU_2326_MONOMER

540. MNXR61672_i, EC 3.2.1.1
   starch + H2O <-> glucose + beta-maltose  (intracellular)
   Genes: MetaCyc_GHXU_818_MONOMER or MetaCyc_GHXU_2327_MONOMER or MetaCyc_GHXU_2951_MONOMER

541. MNXR62565_i, EC 3.2.1.-
   starch + H2O <-> D-glucopyranose + linear maltodextrin + beta-maltose  (intracellular)
   Genes: MetaCyc_GHXU_818_MONOMER or MetaCyc_GHXU_2327_MONOMER or MetaCyc_GHXU_2951_MONOMER

542. MNXR61837_i, EC 5.4.99.15
   linear maltodextrin <-> a maltooligosyl-trehalose  (intracellular)
   Genes: MetaCyc_GHXU_1507_MONOMER

543. MNXR61690_i, EC 3.2.1.141
   alpha,alpha-trehalose + linear maltodextrin <-> a maltooligosyl-trehalose  (intracellular)
   Genes: MetaCyc_GHXU_818_MONOMER or MetaCyc_GHXU_1508_MONOMER or MetaCyc_GHXU_2327_MONOMER or MetaCyc_GHXU_2951_MONOMER

544. 1,4-alpha-D-Glucan:orthophosphate alpha-D-glucosyltransferase, EC 2.4.1.1
   linear maltodextrin + phosphate <-> linear maltodextrin + alpha-D-glucose 1-phosphate(2-)  (intracellular)
   Genes: MetaCyc_GHXU_997_MONOMER
   KEGG R01821, R06050

545. MNXR62566_i, EC 2.4.1.25
   linear maltodextrin + alpha-D-glucose <-> linear maltodextrin + beta-maltose  (intracellular)
   Genes: MetaCyc_GHXU_788_MONOMER

546. MNXR63227_i, EC 3.2.1.68
   H2O + glycogen <-> linear maltodextrin  (intracellular)
   Genes: MetaCyc_GHXU_1402_MONOMER

547. MNXR39730_i, EC 2.4.1.25
   beta-D-glucose + alpha-maltotetraose <-> alpha-maltotriose + beta-maltose  (intracellular)
   Genes: MetaCyc_GHXU_788_MONOMER

548. MNXR39737_i, EC 2.4.1.1
   alpha-maltotriose + alpha-D-glucose 1-phosphate(2-) <-> alpha-maltotetraose + phosphate  (intracellular)
   Genes: MetaCyc_GHXU_997_MONOMER

549. MNXR63884_i, EC 3.2.1.33
   H2O + limit dextrin <-> alpha-maltotetraose + a debranched limit dextrin  (intracellular)
   Genes: MetaCyc_GHXU_1312_MONOMER or MetaCyc_GHXU_1614_MONOMER or MetaCyc_GHXU_2966_MONOMER

550. MNXR19762_i, EC 3.2.1.33
   beta-D-glucose + a debranched limit dextrin <-> a limit dextrin with short branches + H2O  (intracellular)
   Genes: MetaCyc_GHXU_1312_MONOMER or MetaCyc_GHXU_1614_MONOMER or MetaCyc_GHXU_2966_MONOMER

551. MNXR63669_i, EC 2.4.1.25
   limit dextrin <-> a limit dextrin with short branches  (intracellular)
   Genes: MetaCyc_GHXU_788_MONOMER

552. MNXR37839_i, EC 2.4.1.1
   alpha-D-glucose 1-phosphate(2-) <-> a debranched limit dextrin + phosphate  (intracellular)
   Genes: MetaCyc_GHXU_997_MONOMER

553. MNXR37145_i, EC 2.4.1.1
   alpha-maltotetraose + alpha-D-glucose 1-phosphate(2-) <-> glycogen + phosphate  (intracellular)
   Genes: MetaCyc_GHXU_997_MONOMER

554. MNXR61970_i, EC 2.4.1.18
   alpha-D-glucose <-> glycogen  (intracellular)
   Genes: MetaCyc_GHXU_786_MONOMER

555. MNXR61973_i, EC 2.4.1.1
   limit dextrin + alpha-D-glucose 1-phosphate(2-) <-> glycogen + phosphate  (intracellular)
   Genes: MetaCyc_GHXU_997_MONOMER

556. MNXR62592_i, EC 2.4.1.25
   alpha-maltotriose + glucan <-> D-glucopyranose + glucan  (intracellular)
   Genes: MetaCyc_GHXU_788_MONOMER

557. MNXR63785_i
   H(+) + UDP + alpha,alpha-trehalose <-> D-glucopyranose + UDP-D-glucose(2-)  (intracellular)
   Genes: MetaCyc_GHXU_2326_MONOMER

558. D-Glucose-1-phosphate phosphohydrolase, EC 3.1.3.10
   H2O + alpha-D-glucose 1-phosphate(2-) <-> D-glucopyranose + phosphate  (intracellular)
   KEGG R00304

559. MNXR63367_i, EC 2.4.1.11
   a glucosylated glycogenin + UDP <-> a glucosylated glycogenin + UDP-D-glucose(2-)  (intracellular)
   Genes: MetaCyc_GHXU_2385_MONOMER

560. MNXR37629_i, EC 2.4.1.1
   a long-linear glucan + phosphate <-> a long-linear glucan + alpha-D-glucose 1-phosphate(2-)  (intracellular)
   Genes: MetaCyc_GHXU_997_MONOMER

561. MNXR22480_i, EC 3.2.1.1
   H2O + a long-linear glucan <-> a short glucan  (intracellular)
   Genes: MetaCyc_GHXU_818_MONOMER or MetaCyc_GHXU_2327_MONOMER or MetaCyc_GHXU_2951_MONOMER

562. MNXR22483_i, EC 2.4.1.25
   a long-linear glucan + alpha-D-glucose <-> a short glucan  (intracellular)
   Genes: MetaCyc_GHXU_788_MONOMER

563. MNXR37560_i, EC 2.4.1.1
   a linear malto-oligosaccharide + phosphate <-> a linear malto-oligosaccharide + alpha-D-glucose 1-phosphate(2-)  (intracellular)
   Genes: MetaCyc_GHXU_997_MONOMER

564. MNXR63885_i, EC 2.4.1.1
   phosphate + alpha-D-glucose <-> alpha-D-glucose 1-phosphate(2-) + alpha-D-glucose  (intracellular)
   Genes: MetaCyc_GHXU_997_MONOMER

565. MNXR14470_i, EC 3.2.1.-, 3.2.1.20, 3.2.1.3
   H2O + nigerose <-> 2 alpha-D-glucose  (intracellular)
   Genes: MetaCyc_GHXU_926_MONOMER

566. MNXR61972_i, EC 2.4.1.21
   ADP + alpha-D-glucose <-> ADP-D-glucose + alpha-D-glucose  (intracellular)
   Genes: MetaCyc_GHXU_2385_MONOMER or MetaCyc_GHXU_86_MONOMER

567. MNXR61734_i, EC 3.2.1.1, 3.2.1.98
   H2O + alpha-D-glucose <-> alpha-maltohexaose + alpha-D-glucose  (intracellular)
   Genes: MetaCyc_GHXU_818_MONOMER or MetaCyc_GHXU_2327_MONOMER or MetaCyc_GHXU_2951_MONOMER

568. MNXR61869_i, EC 3.2.1.1
   H2O + alpha-D-glucose <-> alpha-maltopentaose + alpha-D-glucose  (intracellular)
   Genes: MetaCyc_GHXU_818_MONOMER or MetaCyc_GHXU_2327_MONOMER or MetaCyc_GHXU_2951_MONOMER

569. MNXR24139_i, EC 3.2.2.23
   an AP(apurinic or apyrimidinic) site created by glycosylic bond cleavage <-> a damaged DNA (purine or pyrimidine)  (intracellular)
   Genes: MetaCyc_GHXU_476_MONOMER

570. MNXR24544_i, EC 2.3.1.-
   a (R)-3-hydroxylignoceroyl-[acp] <-> a trans-tetracos-2-enoyl-[acp] + H2O  (intracellular)

571. MNXR22398_i
   2,3-diketogulonate <-> 2-carboxy-L-xylonolactone  (intracellular)

572. MNXR22399_i
   H2O + 2-carboxy-L-xylonolactone <-> H(+) + 2-carboxy-L-threo-pentonate  (intracellular)

573. MNXR22400_i
   cyclic- 3,4-O-oxalyl-L-threonate <-> cyclic-2,3-O-oxalyl-L-threonate  (intracellular)

574. MNXR24494_i, EC 2.3.1.-
   a (R)-3-hydroxyarachidoyl-[acp] <-> a trans-eicos-2-enoyl-[acp] + H2O  (intracellular)

575. MNXR61838_i, EC 5.99.1.3
   ATP + double-stranded DNA <-> a negatively supercoiled DNA + ADP + phosphate  (intracellular)
   Genes: MetaCyc_GHXU_14_MONOMER or MetaCyc_GHXU_173_MONOMER or MetaCyc_GHXU_2156_MONOMER or MetaCyc_GHXU_2157_MONOMER

576. MNXR20040_i, EC 5.99.1.2
   a negatively supercoiled DNA <-> a relaxed DNA  (intracellular)
   Genes: MetaCyc_GHXU_3117_MONOMER

577. MNXR63859_i, EC 3.1.11.5
   double-stranded DNA <-> a 5'-phosphooligonucleotide  (intracellular)
   Genes: MetaCyc_GHXU_2080_MONOMER

578. MNXR61645_i, EC 3.1.21.1
   double-stranded DNA <-> a 5' phosphodinucleotide + a 5'-phosphooligonucleotide  (intracellular)
   Genes: MetaCyc_GHXU_1303_MONOMER

579. MNXR48354_i, EC 5.4.99.12
   a tRNA pseudouridine38-40 <-> a tRNA uridine38-40  (intracellular)
   Genes: MetaCyc_GHXU_249_MONOMER or MetaCyc_GHXU_582_MONOMER or MetaCyc_GHXU_994_MONOMER or MetaCyc_GHXU_2298_MONOMER or MetaCyc_GHXU_2053_MONOMER

580. MNXR20666_i, EC 3.1.3.48
   H2O + a protein-L-tyrosine phosphate <-> a [protein]-L-tyrosine + phosphate  (intracellular)
   Genes: MetaCyc_GHXU_251_MONOMER

581. MNXR58824_i, EC 2.7.1.167
   H(+) + D-glycero-beta-D-manno-heptose 1,7-bisphosphate + ADP <-> D-glycero-D-manno-heptose 7-phosphate + ATP  (intracellular)
   Genes: MetaCyc_GHXU_512_MONOMER

582. D-glycero-beta-D-manno-heptose-7-phosphate aldose-ketose-isomerase, EC 5.3.1.28
   sedoheptulose 7-phosphate(2-) <-> D-glycero-D-manno-heptose 7-phosphate  (intracellular)
   Genes: MetaCyc_GHXU_2798_MONOMER
   KEGG R09768

583. MNXR62102_i, EC 2.5.1.17
   ATP + cob(I)yrinate a,c-diamide <-> adenosylcob(III)yrinate a,c-diamide + triphosphate(4-)  (intracellular)
   Genes: MetaCyc_GHXU_2288_MONOMER

584. MNXR56026_i, EC 6.3.2.-
   H(+) + UDP-N-acetylmuramoyl-L-alanyl-D-gamma-glutamyl-meso-2,6-diaminoheptanedioate(4-) + ADP + phosphate <-> ATP + UDP-N-acetyl-alpha-D-muramate + L-Ala-D-Glu-meso-A2pm  (intracellular)
   Genes: MetaCyc_GHXU_2240_MONOMER

585. MNXR24138_i, EC 4.2.99.18
   a DNA containing a apyrimidinic site <-> a damaged DNA pyrimidine  (intracellular)
   Genes: MetaCyc_GHXU_1893_MONOMER

586. MNXR20028_i, EC 4.2.99.18
   a 3'-terminal unsaturated sugar + a 5'-phosphopolynucleotide <-> a DNA containing abasic site  (intracellular)
   Genes: MetaCyc_GHXU_1893_MONOMER

587. MNXR61951_i, EC 2.4.1.-
   H(+) + dTDP + alpha-D-FucNAc4-(1->4)-beta-D-ManNAcA-(1->4)-D-GlcNAc-undecaprenyl diphosphate <-> beta-D-ManNAcA-(1->4)-alpha-D-GlcNAc-1-diphospho-ditrans,octacis-undecaprenol + dTDP-4-acetamido-4,6-dideoxy-D-galactose  (intracellular)

588. D-arabinose-5-phosphate aldose-ketose-isomerase, EC 5.3.1.13
   D-arabinose 5-phosphate <-> D-ribulose 5-phosphate(2-)  (intracellular)
   Genes: MetaCyc_GHXU_306_MONOMER
   KEGG R01530

589. MNXR19964_i, EC 3.5.1.98
   N(6)-acetyl-L-lysine zwitterion + a deacetylated histone <-> an acetylated histone  (intracellular)
   Genes: MetaCyc_GHXU_2113_MONOMER

590. MNXR24206_i, EC 2.7.7.-
   an insertion sequence element IS30 <-> an insertion sequence IS30 with integrated transposon  (intracellular)
   Genes: MetaCyc_GHXU_17_MONOMER or MetaCyc_GHXU_421_MONOMER or MetaCyc_GHXU_587_MONOMER or MetaCyc_GHXU_845_MONOMER or MetaCyc_GHXU_919_MONOMER or MetaCyc_GHXU_920_MONOMER or MetaCyc_GHXU_1052_MONOMER or MetaCyc_GHXU_2103_MONOMER or MetaCyc_GHXU_2555_MONOMER or MetaCyc_GHXU_2743_MONOMER or MetaCyc_GHXU_2884_MONOMER or MetaCyc_GHXU_3021_MONOMER or MetaCyc_GHXU_3173_MONOMER

591. MNXR63873_i, EC 2.7.7.-
   single-stranded DNA <-> a short RNA Segment  (intracellular)
   Genes: MetaCyc_GHXU_42_MONOMER

592. MNXR62226_i, EC 4.1.2.25
   glycolaldehyde + 2-amino-6-(hydroxymethyl)-7,8-dihydropteridin-4-ol <-> 7,8-dihydromonapterin  (intracellular)
   Genes: MetaCyc_GHXU_37_MONOMER

593. MNXR63326_i
   H2O + 1D-myo-inositol (2) monophosphate <-> myo-inositol + phosphate  (intracellular)

594. MNXR62244_i, EC 3.1.3.25
   myo-inositol + phosphate <-> 1D-myo-inositol (5)-monophosphate + H2O  (intracellular)
   Genes: MetaCyc_GHXU_19_MONOMER

595. MNXR58022_i, EC 3.1.3.25
   H2O + 1D-myo-inositol 6-phosphate(2-) <-> myo-inositol + phosphate  (intracellular)
   Genes: MetaCyc_GHXU_19_MONOMER

596. MNXR37344_i, EC 3.1.3.25
   H2O + myo-inositol monophosphate <-> myo-inositol + phosphate  (intracellular)
   Genes: MetaCyc_GHXU_19_MONOMER

597. Glycerophosphodiester glycerophosphohydrolase, EC 3.1.4.46
   H2O + glycerol 1-phosphodiester <-> H(+) + sn-glycerol 3-phosphate(2-) + a primary alcohol  (intracellular)
   Genes: MetaCyc_GHXU_1466_MONOMER or MetaCyc_GHXU_1955_MONOMER
   KEGG R00857

598. phosphate-monoester phosphohydrolase, EC 3.1.3.1, 3.1.3.2
   a primary alcohol + phosphate <-> phosphate monoester (0) + H2O  (intracellular)
   Genes: MetaCyc_GHXU_2869_MONOMER
   KEGG R00626

599. MNXR63856_i
   sn-glycerol 1-phosphate(2-) + a diacylglycerol prolipoprotein <-> a prolipoprotein + sn-glycerol 3-phosphate(2-)  (intracellular)
   Genes: MetaCyc_GHXU_337_MONOMER

600. MNXR61799_i, EC 3.4.23.36
   a prolipoprotein + H2O <-> a cleaved lipoprotein signal peptide + lipoprotein  (intracellular)
   Genes: MetaCyc_GHXU_2150_MONOMER

601. MNXR49662_i, EC 3.2.1.4
   cellodextrin <-> cellulose + H2O  (intracellular)
   Genes: MetaCyc_GHXU_926_MONOMER

602. MNXR24324_i, EC 3.1.13.1
   AMP + RNase II substrate with no poly-A tail <-> RNase II poly-A substrate mRNA  (intracellular)
   Genes: MetaCyc_GHXU_3035_MONOMER

603. MNXR24087_i, EC 3.1.3.-
   H2O + a protein L-serine phosphate <-> a [protein]-L-serine + phosphate  (intracellular)
   Genes: MetaCyc_GHXU_2112_MONOMER or MetaCyc_GHXU_2962_MONOMER

604. MNXR9565_i, EC 1.14.11.34
   H(+) + H2O + guanidine + (S)-1-pyrroline-5-carboxylate <-> H(+) + N(omega)-hydroxyarginine  (intracellular)

605. MNXR19655_i, EC 3.1.22.4
   DNA combined with exogenous DNA to form a recombinational junction <-> resolution of recombinational junction formation of two intact strands  (intracellular)
   Genes: MetaCyc_GHXU_2785_MONOMER or MetaCyc_GHXU_128_MONOMER

606. MNXR49336_i, EC 5.2.1.8
   peptidylproline (ω = 180) <-> peptidylproline (ω = 0)  (intracellular)
   Genes: MetaCyc_GHXU_1370_MONOMER or MetaCyc_GHXU_1983_MONOMER or MetaCyc_GHXU_2125_MONOMER or MetaCyc_GHXU_2389_MONOMER or MetaCyc_GHXU_1129_MONOMER or MetaCyc_GHXU_1419_MONOMER

607. MNXR24190_i, EC 6.5.1.-
   a 3' half-tRNA molecule with a hydroxyl on its 5' end <-> a ligated tRNA  (intracellular)
   Genes: MetaCyc_GHXU_811_MONOMER

608. MNXR22478_i, EC 3.2.1.1
   starch + H2O <-> a large-branched glucan  (intracellular)
   Genes: MetaCyc_GHXU_818_MONOMER or MetaCyc_GHXU_2327_MONOMER or MetaCyc_GHXU_2951_MONOMER

609. MNXR23441_i
   6 H(+) + 5-hydroxy-6-methylpyridine-3,4-dicarboxylate <-> 5-formyl-3-hydroxy-2-methylpyidine-4-carboxylate + H2O  (intracellular)

610. MNXR23442_i
   H(+) + 4-pyridoxate <-> 5-formyl-3-hydroxy-2-methylpyidine-4-carboxylate  (intracellular)

611. MNXR63871_i
   ADP + single-stranded DNA + phosphate <-> a supercoiled duplex DNA + ATP  (intracellular)
   Genes: MetaCyc_GHXU_1124_MONOMER or MetaCyc_GHXU_1260_MONOMER or MetaCyc_GHXU_1836_MONOMER or MetaCyc_GHXU_2088_MONOMER or MetaCyc_GHXU_2543_MONOMER or MetaCyc_GHXU_2946_MONOMER

612. Adenosine 3',5'-bisphosphate 3'-phosphohydrolase, EC 3.1.3.7
   H2O + adenosine 3',5'-bisphosphate <-> AMP + phosphate  (intracellular)
   Genes: MetaCyc_GHXU_734_MONOMER
   KEGG R00188

613. MNXR9339_i, EC 3.1.3.73
   H2O + adenosylcobalamin 5'-phosphate <-> adenosylcobalamin + phosphate  (intracellular)
   Genes: MetaCyc_GHXU_1762_MONOMER

614. MNXR24228_i, EC 3.5.1.28
   GlcNAc-1,6-anhMurNAc-L-Ala-γ-D-Glu-DAP-D-Ala + H2O <-> N-acetyl-β-D-glucosamine(anhydrous)-N-acetylmuramate + L-alanyl-gamma-D-glutamyl-meso-diaminopimelate-D-alanine  (intracellular)
   Genes: MetaCyc_GHXU_2289_MONOMER or MetaCyc_GHXU_2817_MONOMER

615. RXN-14026
   CMP + H2O <-> cytidine + phosphate  (intracellular)

616. MNXR20621_i, EC 1.11.1.7
   2 H2O + 2 a phenoxyl radical of a phenolic donor <-> a phenolic donor + hydrogen peroxide  (intracellular)
   Genes: MetaCyc_GHXU_1215_MONOMER

617. MNXR2316_i, EC 6.3.3.2
   (6R)-5,10-methenyltetrahydrofolate + ADP + phosphate <-> (6S)-5-formyltetrahydrofolate(2-) + ATP  (intracellular)

618. MNXR20475_i, EC 2.7.1.95
   H(+) + a kanamycin-3-phosphate + ADP <-> kanamycins + ATP  (intracellular)
   Genes: MetaCyc_GHXU_718_MONOMER or MetaCyc_GHXU_2773_MONOMER

619. RXN-14006
   S-methyl-5-thio-D-ribulose 1-phosphate(2-) <-> 1-methylthio-xylulose 5-phosphate: C6H11O7PS  (intracellular)

620. ATP:protein phosphotransferase, EC 2.7.1.13, 2.7.11.1, 2.7.11.10, 2.7.11.11, 2.7.11.12, 2.7.11.13, 2.7.11.17, 2.7.11.21, 2.7.11.22, 2.7.11.24, 2.7.11.25, 2.7.11.30, 2.7.11.8, 2.7.11.9, 2.7.12.1, 2.7.12.2
   ATP + protein polypeptide chain <-> a phosphoprotein + ADP  (intracellular)
   Genes: MetaCyc_GHXU_298_MONOMER or MetaCyc_GHXU_636_MONOMER
   KEGG R00162

621. MNXR62606_i, EC 3.1.1.29
   H2O + Asn-tRNA(Asn) <-> 2 H(+) + L-asparagine zwitterion + tRNA(Asn)  (intracellular)
   Genes: MetaCyc_GHXU_2622_MONOMER

622. MNXR61873_i, EC 3.1.1.29
   H2O + N-substituted aminoacyl-tRNA <-> an N-substituted amino acid + polynucleotide  (intracellular)
   Genes: MetaCyc_GHXU_2622_MONOMER

623. L-Leucyl-tRNA:protein leucyltransferase, EC 2.3.2.6
   Leu-tRNA(Leu) + protein polypeptide chain <-> L-leucyl-protein + polynucleotide  (intracellular)
   Genes: MetaCyc_GHXU_529_MONOMER
   KEGG R03813

624. MNXR20037_i, EC 5.3.3.14
   a cis-Δ3-decenoyl-[acp] <-> a trans-Δ2-decenoyl-[acp]  (intracellular)

625. MNXR20312_i
   a protein with oxidized disulfide bonds <-> a protein with reduced sulfide groups  (intracellular)
   Genes: MetaCyc_GHXU_596_MONOMER

626. MNXR1047_i, EC 1.11.1.6
   2 H2O + acetaldehyde <-> hydrogen peroxide + ethanol  (intracellular)
   Genes: MetaCyc_GHXU_1897_MONOMER or MetaCyc_GHXU_2514_MONOMER

627. MNXR20822_i, EC 2.3.1.-
   a (R)-3-hydroxycerotoyl-[acp] <-> a trans-hexacos-2-enoyl-[acp] + H2O  (intracellular)

628. MNXR22554_i, EC 3.5.3.1
   H(+) + urea + L-canaline <-> L-canavanine + H2O  (intracellular)
   Genes: MetaCyc_GHXU_1443_MONOMER

629. MNXR62919_i, EC 3.1.3.27
   H2O + phosphatidylglycerophosphate (1-octadecenoyl(9Z), 2-palmitoyl) <-> phosphate + 1-18:1-2-16:0-phosphatidylglycerol  (intracellular)
   Genes: MetaCyc_GHXU_2352_MONOMER

630. MNXR56429_i, EC 3.1.3.3
   H(+) + serine zwitterion + phosphate <-> H(+) + O-phosphonatooxyserine(2-) + H2O  (intracellular)
   Genes: MetaCyc_GHXU_642_MONOMER

631. MNXR24217_i, EC 3.2.1.-
   a peptidoglycan polymer <-> a peptidoglycan polymer with GlcNAc end + a peptidoglycan polymer with 1,6-anhydromuropeptide end  (intracellular)
   Genes: MetaCyc_GHXU_490_MONOMER

632. MNXR61880_i, EC 2.3.2.8
   protein polypeptide chain + Arg-tRNA(Arg) <-> tRNA(Arg) + a [protein]-L-arginine  (intracellular)
   Genes: MetaCyc_GHXU_528_MONOMER

633. BIOMASS_REACTION
   glycine + L-tyrosine zwitterion + L-aspartate(1-) + L-lysinium(1+) + L-threonine zwitterion + L-isoleucine zwitterion + L-leucine zwitterion + L-valine zwitterion + L-argininium(1+) + L-asparagine zwitterion + glutamate(1-) + L-glutamine zwitterion + L-proline + L-histidine zwitterion + L-alanine zwitterion + L-serine + L-cysteine zwitterion + L-methionine zwitterion + L-phenylalanine + L-tryptophan zwitterion + AMP + GMP(3-) + CMP + UMP(2-) + dAMP + dGMP(2-) + dCMP(2-) + dTMP + glycogen + ATP -> ADP + phosphate + biomass  (biomass)

634. MNXR20651_i, EC 2.7.4.1
   ATP + long chain polyphosphate <-> long chain polyphosphate + ADP  (intracellular)
   Genes: MetaCyc_GHXU_2281_MONOMER

635. MNXR20341_i, EC 3.6.1.11
   H2O + long chain polyphosphate <-> long chain polyphosphate + phosphate  (intracellular)
   Genes: MetaCyc_GHXU_2369_MONOMER

636. MNXR19827_i, EC 3.4.11.-, 3.4.11.2, 3.4.21.-
   polypeptide <-> 2 polypeptide  (intracellular)
   Genes: MetaCyc_GHXU_1220_MONOMER

637. MNXR63593_i, EC 1.11.1.7
   hydrogen peroxide + 2 Betanidin <-> betanidin quinone + 2 H2O + Betanidin  (intracellular)
   Genes: MetaCyc_GHXU_1215_MONOMER

638. MNXR20759_i, EC 5.3.2.5
   H(+) + 5-(methylsulfanyl)-2,3-dioxopentyl phosphate(2-) <-> 5-(methylsulfanyl)-2,3-dioxopentyl phosphate(2-)  (intracellular)
   Genes: MetaCyc_GHXU_708_MONOMER